Vitamin B12 metabolism in Enterococcus faecalis Com 2
Subsystem of AGORA2 Enterococcus faecalis Com 2, a genome-scale metabolic model of Enterococcus faecalis Com 2, version 2.01. It holds 11 reactions and 1 gene.

1. Cobinamide adenyltransferase, EC 2.5.1.17
   ATP + Cobinamide + proton ⇌ Adenosyl cobinamide + triphosphate(5-)  (cytosol)

2. Adenosyl cobinamide kinase, EC 2.7.1.156
   Adenosyl cobinamide + ATP → Adenosyl cobinamide phosphate + ADP + proton  (cytosol)

3. Adenosyl cobinamide phosphate guanyltransferase, EC 2.7.1.156
   Adenosyl cobinamide phosphate + GTP + proton → Adenosine-GDP-cobinamide + Diphosphate  (cytosol)

4. Adenosylcobalamin 5-phosphate synthase, EC 3.1.3.73
   Adenosine-GDP-cobinamide + N1-(alpha-D-ribosyl)-5,6-dimethylbenzimidazole → Adenosylcobalamin + GMP + proton  (cytosol)

5. Oxygen Independent coproporphyrinogen-III oxidase, EC 1.3.99.22
   2 S-Adenosyl-L-methionine + Coproporphyrinogen III → 2 Carbon dioxide + 2 5-Deoxyadenosine + 2 L-methionine + Protoporphyrinogen IX  (cytosol)

6. protoporphyrinogen oxidase (anaerobic), EC 1.3.3.4
   3 Fumarate + Protoporphyrinogen IX → Protoporphyrin + 3 Succinate  (cytosol)

7. cob(I)yrinic acid a,c-diamide adenosyltransferase, EC 2.5.1.17
   ATP + Cob(I)yrinate a,c diamide + proton → Adenosyl cobyrinate diamide + triphosphate(5-)  (cytosol)
   Genes: 1158633.3.1582_31.peg

8. alpha-ribazole 5-phosphate phosphatase, EC 3.1.3.-
   N1-(5-Phospho-alpha-D-ribosyl)-5,6-dimethylbenzimidazole + Water → hydrogenphosphate + N1-(alpha-D-ribosyl)-5,6-dimethylbenzimidazole  (cytosol)

9. uroporphyrinogen methyltransferase, EC 2.1.1.107
   2 S-Adenosyl-L-methionine + Uroporphyrinogen III → 2 S-Adenosyl-L-homocysteine + dihydrosirohydrochlorin + proton  (cytosol)

10. sirohydrochlorin dehydrogenase (NAD), EC 1.3.1.76, 2.1.1.107
   dihydrosirohydrochlorin + Nicotinamide adenine dinucleotide → proton + Nicotinamide adenine dinucleotide - reduced + sirohydrochlorin  (cytosol)

11. sirohydrochlorin ferrochelatase, EC 2.1.1.107, 1.3.1.76, 4.99.1.4
   Fe2+ + sirohydrochlorin → 3 proton + Siroheme  (cytosol)